Transport, Outer Membrane Porin in Escherichia coli str. K-12 substr. MG1655 (part 1 of 2)
Subsystem of iJO1366 (dn8-bit/Muacc), a genome-scale metabolic model of Escherichia coli str. K-12 substr. MG1655. It holds 270 reactions and 7 genes.

1. Hypoxanthine transport via diffusion (extracellular to periplasm)
   Hypoxanthine [extracellular] <=> Hypoxanthine [periplasm]
   Genes: ((phoE or ompF) or ompN) or ompC

2. acetoacetate transport via diffusion (extracellular to periplasm)
   Acetoacetate [extracellular] <=> Acetoacetate [periplasm]
   Genes: ((phoE or ompF) or ompN) or ompC

3. glycero-3-phosphoethanolamine transport via diffusion (extracellular to periplasm)
   sn-Glycero-3-phosphoethanolamine [extracellular] <=> sn-Glycero-3-phosphoethanolamine [periplasm]
   Genes: ((ompF or ompN) or ompC) or phoE

4. D-galactose 1-phosphate transport via diffusion (extracellular to periplasm)
   alpha-D-Galactose 1-phosphate [extracellular] <=> alpha-D-Galactose 1-phosphate [periplasm]
   Genes: ((phoE or ompF) or ompN) or ompC

5. glucose 6-phosphate transport via diffusion (extracellular to periplasm)
   D-Glucose 6-phosphate [extracellular] <=> D-Glucose 6-phosphate [periplasm]
   Genes: ((phoE or ompF) or ompN) or ompC

6. N-acetyl-D-galactosamine 1-phosphate transport via diffusion (extracellular to periplasm)
   N-Acetyl-D-galactosamine 1-phosphate [extracellular] <=> N-Acetyl-D-galactosamine 1-phosphate [periplasm]
   Genes: ((phoE or ompF) or ompN) or ompC

7. 23cCMP transport via diffusion (extracellular to periplasm)
   2',3'-Cyclic CMP [extracellular] <=> 2',3'-Cyclic CMP [periplasm]
   Genes: ((phoE or ompF) or ompN) or ompC

8. D-fructose transport via diffusion (extracellular to periplasm)
   D-Fructose [extracellular] <=> D-Fructose [periplasm]
   Genes: ((phoE or ompF) or ompN) or ompC

9. D-galactose transport via diffusion (extracellular to periplasm)
   D-Galactose [extracellular] <=> D-Galactose [periplasm]
   Genes: ((phoE or ompF) or ompN) or ompC

10. UDPgalactose transport via diffusion (extracellular to periplasm)
   UDPgalactose [extracellular] <=> UDPgalactose [periplasm]
   Genes: ((phoE or ompF) or ompN) or ompC

11. inositol transport via diffusion (extracellular to periplasm)
   myo-Inositol [extracellular] <=> myo-Inositol [periplasm]
   Genes: ((phoE or ompF) or ompN) or ompC

12. XMP transport via diffusion (extracellular to periplasm)
   Xanthosine 5'-phosphate [extracellular] <=> Xanthosine 5'-phosphate [periplasm]
   Genes: ((phoE or ompF) or ompN) or ompC

13. butanesulfonate transport via diffusion (extracellular to periplasm)
   butanesulfonate [extracellular] <=> butanesulfonate [periplasm]
   Genes: ((phoE or ompF) or ompN) or ompC

14. Glyceraldehyde transport via diffusion (extracellular to periplasm)
   D-Glyceraldehyde [extracellular] <=> D-Glyceraldehyde [periplasm]
   Genes: ((phoE or ompF) or ompN) or ompC

15. Dihydroxyacetone transport via diffusion (extracellular to periplasm)
   Dihydroxyacetone [extracellular] <=> Dihydroxyacetone [periplasm]
   Genes: ((phoE or ompF) or ompN) or ompC

16. ornithine transport via diffusion (extracellular to periplasm)
   Ornithine [extracellular] <=> Ornithine [periplasm]
   Genes: ((phoE or ompF) or ompN) or ompC

17. oxygen transport via diffusion (extracellular to periplasm)
   O2 [extracellular] <=> O2 [periplasm]
   Genes: ((phoE or ompF) or ompN) or ompC

18. Mannose 6-phosphate transport via diffusion (extracellular to periplasm)
   D-Mannose 6-phosphate [extracellular] <=> D-Mannose 6-phosphate [periplasm]
   Genes: ((phoE or ompF) or ompN) or ompC

19. Phosphonate transport via diffusion (extracellular to periplasm)
   Phosphonate [extracellular] <=> Phosphonate [periplasm]
   Genes: ((phoE or ompF) or ompN) or ompC

20. Quinate transport via diffusion (extracellular to periplasm)
   Quinate [extracellular] <=> Quinate [periplasm]
   Genes: ((ompC or ompN) or phoE) or ompF

21. xanthine transport via diffusion (extracellular to periplasm)
   Xanthine [extracellular] <=> Xanthine [periplasm]
   Genes: ((phoE or ompF) or ompN) or ompC

22. L-isoleucine transport via diffusion (extracellular to periplasm)
   L-Isoleucine [extracellular] <=> L-Isoleucine [periplasm]
   Genes: ((phoE or ompF) or ompN) or ompC

23. L-rhamnose transport via diffusion (extracellular to periplasm)
   L-Rhamnose [extracellular] <=> L-Rhamnose [periplasm]
   Genes: ((ompC or phoE) or ompF) or ompN

24. propanal transport via diffusion (extracellular to periplasm)
   Propanal [extracellular] <=> Propanal [periplasm]
   Genes: ((phoE or ompF) or ompN) or ompC

25. glutathione (ox) transport via diffusion (extracellular to periplasm)
   Oxidized glutathione [extracellular] <=> Oxidized glutathione [periplasm]
   Genes: ((phoE or ompF) or ompN) or ompC

26. L-arginine transport via diffusion (extracellular to periplasm)
   L-Arginine [extracellular] <=> L-Arginine [periplasm]
   Genes: ((phoE or ompF) or ompN) or ompC

27. GTP transport via diffusion (extracellular to periplasm)
   GTP [extracellular] <=> GTP [periplasm]
   Genes: ((phoE or ompF) or ompN) or ompC

28. L-alanyl-L-glutamate transport via diffusion (extracellular to periplasm)
   L-alanine-L-glutamate [extracellular] <=> L-alanine-L-glutamate [periplasm]
   Genes: ((ompC or ompN) or phoE) or ompF

29. uracil transport via diffusion (extracellular to periplasm)
   Uracil [extracellular] <=> Uracil [periplasm]
   Genes: ((phoE or ompF) or ompN) or ompC

30. ethanesulfonate transport via diffusion (extracellular to periplasm)
   ethanesulfonate [extracellular] <=> ethanesulfonate [periplasm]
   Genes: ((phoE or ompF) or ompN) or ompC

31. D-cysteine transport via diffusion (extracellular to periplasm)
   D-Cysteine [extracellular] <=> D-Cysteine [periplasm]
   Genes: ((phoE or ompF) or ompN) or ompC

32. Cyanate transport via diffusion (extracellular to periplasm)
   Cyanate [extracellular] <=> Cyanate [periplasm]
   Genes: ((phoE or ompF) or ompN) or ompC

33. guanosine transport via diffusion (extracellular to periplasm)
   Guanosine [extracellular] <=> Guanosine [periplasm]
   Genes: ((phoE or ompF) or ompN) or ompC

34. L-methionine S-oxide diffusion (extracellular)
   L-Methionine Sulfoxide [extracellular] <=> L-Methionine Sulfoxide [periplasm]
   Genes: ((phoE or ompF) or ompN) or ompC

35. nitrious oxide transport via diffusion (extracellular to periplasm)
   Nitrous oxide [extracellular] <=> Nitrous oxide [periplasm]
   Genes: ((phoE or ompF) or ompN) or ompC

36. Trimethylamine N-oxide transport via diffusion (extracellular to periplasm)
   Trimethylamine N-oxide [extracellular] <=> Trimethylamine N-oxide [periplasm]
   Genes: ((phoE or ompF) or ompN) or ompC

37. UDP-N-acetyl-D-glucosamine transport via diffusion (extracellular to periplasm)
   UDP-N-acetyl-D-glucosamine [extracellular] <=> UDP-N-acetyl-D-glucosamine [periplasm]
   Genes: ((phoE or ompF) or ompN) or ompC

38. meso-2,6-Diaminoheptanedioate transport via diffusion (extracellular to periplasm)
   meso-2,6-Diaminoheptanedioate [extracellular] <=> meso-2,6-Diaminoheptanedioate [periplasm]
   Genes: ((phoE or ompF) or ompN) or ompC

39. phenethylamine transport via diffusion (extracellular to periplasm)
   Phenethylamine [extracellular] <=> Phenethylamine [periplasm]
   Genes: ((phoE or ompF) or ompN) or ompC

40. L-idonate transport via diffusion (extracellular to periplasm)
   L-Idonate [extracellular] <=> L-Idonate [periplasm]
   Genes: ((phoE or ompF) or ompN) or ompC

41. potassium transport via diffusion (extracellular to periplasm)
   potassium [extracellular] <=> potassium [periplasm]
   Genes: ((phoE or ompF) or ompN) or ompC

42. glutathione transport via diffusion (extracellular to periplasm)
   Reduced glutathione [extracellular] <=> Reduced glutathione [periplasm]
   Genes: ((phoE or ompF) or ompN) or ompC

43. L-aspartate transport via diffusion (extracellular to periplasm)
   L-Aspartate [extracellular] <=> L-Aspartate [periplasm]
   Genes: ((phoE or ompF) or ompN) or ompC

44. adenine transport via diffusion (extracellular to periplasm)
   Adenine [extracellular] <=> Adenine [periplasm]
   Genes: ((phoE or ompF) or ompN) or ompC

45. cobalt (Co+2) transport via diffusion (extracellular to periplasm)
   Co2+ [extracellular] <=> Co2+ [periplasm]
   Genes: ((phoE or ompF) or ompN) or ompC

46. glycero-3-phospho-1-inositol transport via diffusion (extracellular to periplasm)
   sn-Glycero-3-phospho-1-inositol [extracellular] <=> sn-Glycero-3-phospho-1-inositol [periplasm]
   Genes: ((phoE or ompF) or ompN) or ompC

47. Glycine betaine transport via diffusion (extracellular to periplasm)
   Glycine betaine [extracellular] <=> Glycine betaine [periplasm]
   Genes: ((phoE or ompF) or ompN) or ompC

48. Chloramphenicol transport via diffusion (extracellular to periplasm)
   Chloramphenicol [extracellular] <=> Chloramphenicol [periplasm]
   Genes: ((ompN or ompC) or ompF) or phoE

49. shikimate transport via diffusion (extracellular to periplasm)
   Shikimate [extracellular] <=> Shikimate [periplasm]
   Genes: ((phoE or ompF) or ompN) or ompC

50. NMN transport via diffusion (extracellular to periplasm)
   NMN [extracellular] <=> NMN [periplasm]
   Genes: ((phoE or ompF) or ompN) or ompC

51. Tetracycline transport via diffusion (extracellular to periplasm)
   tetracycline [extracellular] <=> tetracycline [periplasm]
   Genes: ((ompN or ompC) or ompF) or phoE

52. taurine transport via diffusion (extracellular to periplasm)
   Taurine [extracellular] <=> Taurine [periplasm]
   Genes: ((phoE or ompF) or ompN) or ompC

53. D-serine transport via diffusion (extracellular to periplasm)
   D-Serine [extracellular] <=> D-Serine [periplasm]
   Genes: ((phoE or ompF) or ompN) or ompC

54. melibiose transport via diffusion (extracellular to periplasm)
   Melibiose [extracellular] <=> Melibiose [periplasm]
   Genes: ((phoE or ompF) or ompN) or ompC

55. Indole transport via diffusion (extracellular to periplasm)
   Indole [extracellular] <=> Indole [periplasm]
   Genes: ((phoE or ompF) or ompN) or ompC

56. selenate transport via diffusion (extracellular to periplasm)
   Selenate [extracellular] <=> Selenate [periplasm]
   Genes: ((ompN or ompF) or ompC) or phoE

57. 1,5-Diaminopentane transport via diffusion (extracellular to periplasm)
   1,5-Diaminopentane [extracellular] <=> 1,5-Diaminopentane [periplasm]
   Genes: ((phoE or ompF) or ompN) or ompC

58. dGMP transport via diffusion (extracellular to periplasm)
   dGMP [extracellular] <=> dGMP [periplasm]
   Genes: ((phoE or ompF) or ompN) or ompC

59. hydrogen transport via diffusion (extracellular to periplasm)
   H2 [extracellular] <=> H2 [periplasm]
   Genes: ((phoE or ompF) or ompN) or ompC

60. sucrose transport transport via diffusion (extracellular to periplasm)
   Sucrose [extracellular] <=> Sucrose [periplasm]
   Genes: ((phoE or ompF) or ompN) or ompC

61. deoxyinosine transport via diffusion (extracellular to periplasm)
   Deoxyinosine [extracellular] <=> Deoxyinosine [periplasm]
   Genes: ((phoE or ompF) or ompN) or ompC

62. 4-hydroxyphenylacetaldehyde transport via diffusion (extracellular to periplasm)
   4-Hydroxyphenylacetaldehyde [extracellular] <=> 4-Hydroxyphenylacetaldehyde [periplasm]
   Genes: ((phoE or ompF) or ompN) or ompC

63. CMP transport via diffusion (extracellular to periplasm)
   CMP [extracellular] <=> CMP [periplasm]
   Genes: ((phoE or ompF) or ompN) or ompC

64. D-Alanine transport via diffusion (extracellular to periplasm)
   D-Alanine [extracellular] <=> D-Alanine [periplasm]
   Genes: ((phoE or ompF) or ompN) or ompC

65. D-glucuronat transport via diffusion (extracellular to periplasm)
   D-Glucuronate [extracellular] <=> D-Glucuronate [periplasm]
   Genes: ((phoE or ompF) or ompN) or ompC

66. beta-alanine transport via diffusion (extracellular to periplasm)
   beta-Alanine [extracellular] <=> beta-Alanine [periplasm]
   Genes: ((phoE or ompF) or ompN) or ompC

67. dUMP transport via diffusion (extracellular to periplasm)
   dUMP [extracellular] <=> dUMP [periplasm]
   Genes: ((phoE or ompF) or ompN) or ompC

68. GlcNAc-anhMurNAc transport via diffusion (extracellular to periplasm)
   N-Acetyl-D-glucosamine(anhydrous)N-Acetylmuramic acid [extracellular] <=> N-Acetyl-D-glucosamine(anhydrous)N-Acetylmuramic acid [periplasm]
   Genes: ((phoE or ompF) or ompN) or ompC

69. UMP transport via diffusion (extracellular to periplasm)
   UMP [extracellular] <=> UMP [periplasm]
   Genes: ((ompF or ompN) or ompC) or phoE

70. 23cUMP transport via diffusion (extracellular to periplasm)
   2',3'-Cyclic UMP [extracellular] <=> 2',3'-Cyclic UMP [periplasm]
   Genes: ((phoE or ompF) or ompN) or ompC

71. D-methionine transport via diffusion (extracellular to periplasm)
   D-Methionine [extracellular] <=> D-Methionine [periplasm]
   Genes: ((phoE or ompF) or ompN) or ompC

72. L-carnitine transport via diffusion (extracellular to periplasm)
   L-Carnitine [extracellular] <=> L-Carnitine [periplasm]
   Genes: ((phoE or ompF) or ompN) or ompC

73. ribose transport via diffusion (extracellular to periplasm)
   D-Ribose [extracellular] <=> D-Ribose [periplasm]
   Genes: ((phoE or ompF) or ompN) or ompC

74. thiosulfate transport via diffusion (extracellular to periplasm)
   Thiosulfate [extracellular] <=> Thiosulfate [periplasm]
   Genes: ((phoE or ompF) or ompN) or ompC

75. 3AMP transport via diffusion (extracellular to periplasm)
   3'-AMP [extracellular] <=> 3'-AMP [periplasm]
   Genes: ((phoE or ompF) or ompN) or ompC

76. D-gluconate transport via diffusion (extracellular to periplasm)
   D-Gluconate [extracellular] <=> D-Gluconate [periplasm]
   Genes: ((phoE or ompF) or ompN) or ompC

77. L-glutamine transport via diffusion (extracellular to periplasm)
   L-Glutamine [extracellular] <=> L-Glutamine [periplasm]
   Genes: ((phoE or ompF) or ompN) or ompC

78. Glycine transport via diffusion (extracellular to periplasm)
   Glycine [extracellular] <=> Glycine [periplasm]
   Genes: ((phoE or ompF) or ompN) or ompC

79. O-Acetyl-L-serine transport via diffusion (extracellular to periplasm)
   O-Acetyl-L-serine [extracellular] <=> O-Acetyl-L-serine [periplasm]
   Genes: ((ompN or ompC) or phoE) or ompF

80. 23cGMP transport via diffusion (extracellular to periplasm)
   2',3'-Cyclic GMP [extracellular] <=> 2',3'-Cyclic GMP [periplasm]
   Genes: ((phoE or ompF) or ompN) or ompC

81. Fumarate transport via diffusion (extracellular to periplasm)
   Fumarate [extracellular] <=> Fumarate [periplasm]
   Genes: ((phoE or ompF) or ompN) or ompC

82. phospho-L-serine transport via diffusion (extracellular to periplasm)
   O-Phospho-L-serine [extracellular] <=> O-Phospho-L-serine [periplasm]
   Genes: ((phoE or ompF) or ompN) or ompC

83. GMP transport via diffusion (extracellular to periplasm)
   GMP [extracellular] <=> GMP [periplasm]
   Genes: ((ompN or ompC) or phoE) or ompF

84. L-xylulose transport via diffusion (extracellular to periplasm)
   L-Xylulose [extracellular] <=> L-Xylulose [periplasm]
   Genes: ((phoE or ompF) or ompN) or ompC

85. mannitol transport via diffusion (extracellular to periplasm)
   D-Mannitol [extracellular] <=> D-Mannitol [periplasm]
   Genes: ((phoE or ompF) or ompN) or ompC

86. pyruvate transport via diffusion (extracellular to periplasm)
   Pyruvate [extracellular] <=> Pyruvate [periplasm]
   Genes: ((phoE or ompF) or ompN) or ompC

87. LalaDgluMdap (tripeptide) transport via diffusion (extracellular to periplasm)
   L-alanine-D-glutamate-meso-2,6-diaminoheptanedioate [extracellular] <=> L-alanine-D-glutamate-meso-2,6-diaminoheptanedioate [periplasm]
   Genes: ((phoE or ompF) or ompN) or ompC

88. Trimethylamine transport via diffusion (extracellular to periplasm)
   trimethylamine [extracellular] <=> trimethylamine [periplasm]
   Genes: ((phoE or ompF) or ompN) or ompC

89. ethanolamine transport via diffusion (extracellular)
   Ethanolamine [extracellular] <=> Ethanolamine [periplasm]
   Genes: ((phoE or ompF) or ompN) or ompC

90. glycolate transport via diffusion (extracellular to periplasm)
   Glycolate [extracellular] <=> Glycolate [periplasm]
   Genes: ((phoE or ompF) or ompN) or ompC

91. selenite transport via diffusion (extracellular to periplasm)
   selenite [extracellular] <=> selenite [periplasm]
   Genes: ((ompN or ompF) or ompC) or phoE

92. Pantothenate transport via diffusion (extracellular to periplasm)
   (R)-Pantothenate [extracellular] <=> (R)-Pantothenate [periplasm]
   Genes: ((phoE or ompF) or ompN) or ompC

93. sulfate transport via diffusion (extracellular to periplasm)
   Sulfate [extracellular] <=> Sulfate [periplasm]
   Genes: ((phoE or ompF) or ompN) or ompC

94. spermidine transport via diffusion (extracellular to periplasm)
   Spermidine [extracellular] <=> Spermidine [periplasm]
   Genes: ((phoE or ompF) or ompN) or ompC

95. UDP-N-acetyl-D-galactosamine transport via diffusion (extracellular to periplasm)
   UDP-N-acetyl-D-galactosamine [extracellular] <=> UDP-N-acetyl-D-galactosamine [periplasm]
   Genes: ((phoE or ompF) or ompN) or ompC

96. N-acetyl-D-galactosamine transport via diffusion (extracellular to periplasm)
   N-Acetyl-D-galactosamine [extracellular] <=> N-Acetyl-D-galactosamine [periplasm]
   Genes: ((phoE or ompF) or ompN) or ompC

97. 3-hydroxypropionate transport via diffusion (extracellular to periplasm)
   3-Hydroxypropanoate [extracellular] <=> 3-Hydroxypropanoate [periplasm]
   Genes: ((ompN or ompF) or ompC) or phoE

98. xanthosine transport via diffusion (extracellular to periplasm)
   Xanthosine [extracellular] <=> Xanthosine [periplasm]
   Genes: ((phoE or ompF) or ompN) or ompC

99. L-Lyxose transport via diffusion (extracellular to periplasm)
   L-Lyxose [extracellular] <=> L-Lyxose [periplasm]
   Genes: ((phoE or ompF) or ompN) or ompC

100. succinate transport via diffusion (extracellular to periplasm)
   Succinate [extracellular] <=> Succinate [periplasm]
   Genes: ((phoE or ompF) or ompN) or ompC

101. propionate transport via diffusion
   Propionate (n-C3:0) [extracellular] <=> Propionate (n-C3:0) [periplasm]
   Genes: ((ompN or ompF) or ompC) or phoE

102. AMP transport via diffusion (extracellular to periplasm)
   AMP [extracellular] <=> AMP [periplasm]
   Genes: ((ompC or ompF) or ompN) or phoE

103. D-alanyl-D-alanine (DalaDala) transport via diffusion (extracellular to periplasm)
   D-Alanyl-D-alanine [extracellular] <=> D-Alanyl-D-alanine [periplasm]
   Genes: ((phoE or ompF) or ompN) or ompC

104. superoxide anion transport via diffusion (extracellular to periplasm)
   Superoxide anion [extracellular] <=> Superoxide anion [periplasm]
   Genes: ((ompN or ompC) or phoE) or ompF

105. N-acetyl-D-glucosamine 1-phosphate transport via diffusion (extracellular to periplasm)
   N-Acetyl-D-glucosamine 1-phosphate [extracellular] <=> N-Acetyl-D-glucosamine 1-phosphate [periplasm]
   Genes: ((phoE or ompF) or ompN) or ompC

106. Thiamine transport via diffusion (extracellular to periplasm)
   Thiamin [extracellular] <=> Thiamin [periplasm]
   Genes: ((phoE or ompF) or ompN) or ompC

107. Decanoate transport via diffusion (extracellular to periplasm)
   Decanoate (n-C10:0) [extracellular] <=> Decanoate (n-C10:0) [periplasm]
   Genes: ((phoE or ompF) or ompN) or ompC

108. 3UMP transport via diffusion (extracellular to periplasm)
   3'-UMP [extracellular] <=> 3'-UMP [periplasm]
   Genes: ((phoE or ompF) or ompN) or ompC

109. tyramine transport via diffusion (extracellular to periplasm)
   Tyramine [extracellular] <=> Tyramine [periplasm]
   Genes: ((phoE or ompF) or ompN) or ompC

110. D-glucuronate 1-phosphate transport via diffusion (extracellular to periplasm)
   D-Glucuronate 1-phosphate [extracellular] <=> D-Glucuronate 1-phosphate [periplasm]
   Genes: ((phoE or ompF) or ompN) or ompC

111. Octanoate transport via diffusion (extracellular to periplasm)
   octanoate (n-C8:0) [extracellular] <=> octanoate (n-C8:0) [periplasm]
   Genes: ((phoE or ompF) or ompN) or ompC

112. Malate transport via diffusion (extracellular to periplasm)
   L-Malate [extracellular] <=> L-Malate [periplasm]
   Genes: ((phoE or ompF) or ompN) or ompC

113. methanesulfonate transport via diffusion (extracellular to periplasm)
   methanesulfonate [extracellular] <=> methanesulfonate [periplasm]
   Genes: ((phoE or ompF) or ompN) or ompC

114. arsenite transport via diffusion (extracellular to periplasm)
   arsenite [extracellular] <=> arsenite [periplasm]
   Genes: ((phoE or ompF) or ompN) or ompC

115. 3-phenylpropionate transport via diffusion (extracellular to periplasm)
   Phenylpropanoate [extracellular] <=> Phenylpropanoate [periplasm]
   Genes: ((phoE or ompF) or ompN) or ompC

116. molybdate transport via diffusion (extracellular to periplasm)
   Molybdate [extracellular] <=> Molybdate [periplasm]
   Genes: ((phoE or ompF) or ompN) or ompC

117. D-galacturonate transport via diffusion (extracellular to periplasm)
   D-Galacturonate [extracellular] <=> D-Galacturonate [periplasm]
   Genes: ((phoE or ompF) or ompN) or ompC

118. 3GMP transport via diffusion (extracellular to periplasm)
   3'-GMP [extracellular] <=> 3'-GMP [periplasm]
   Genes: ((ompF or ompN) or ompC) or phoE

119. gamma-butyrobetaine transport via diffusion (extracellular to periplasm)
   gamma-butyrobetaine [extracellular] <=> gamma-butyrobetaine [periplasm]
   Genes: ((phoE or ompF) or ompN) or ompC

120. tungstate transport via diffusion (extracellular to periplasm)
   tungstate [extracellular] <=> tungstate [periplasm]
   Genes: ((ompC or ompN) or phoE) or ompF

121. chloride (Cl-1) transport via diffusion (extracellular to periplasm)
   Chloride [extracellular] <=> Chloride [periplasm]
   Genes: ((phoE or ompF) or ompN) or ompC

122. acetaldehyde transport via diffusion (extracellular to periplasm)
   Acetaldehyde [extracellular] <=> Acetaldehyde [periplasm]
   Genes: ((phoE or ompF) or ompN) or ompC

123. L-lactate transport via diffusion (extracellular to periplasm)
   L-Lactate [extracellular] <=> L-Lactate [periplasm]
   Genes: ((ompF or ompN) or ompC) or phoE

124. Galactitol transport via diffusion (extracellular to periplasm)
   Galactitol [extracellular] <=> Galactitol [periplasm]
   Genes: ((phoE or ompF) or ompN) or ompC

125. Fusidic acid transport via diffusion (extracellular to periplasm)
   fusidic acid [extracellular] <=> fusidic acid [periplasm]
   Genes: ((ompN or ompC) or ompF) or phoE

126. L-methionine transport via diffusion (extracellular to periplasm)
   L-Methionine [extracellular] <=> L-Methionine [periplasm]
   Genes: ((phoE or ompF) or ompN) or ompC

127. L-methionine R-oxide diffusion (extracellular)
   L-methionine-R-sulfoxide [extracellular] <=> L-methionine-R-sulfoxide [periplasm]
   Genes: ((phoE or ompF) or ompN) or ompC

128. D-galactarte transport via diffusion (extracellular to periplasm)
   D-Galactarate [extracellular] <=> D-Galactarate [periplasm]
   Genes: ((phoE or ompF) or ompN) or ompC

129. 23cAMP transport via diffusion (extracellular to periplasm)
   2',3'-Cyclic AMP [extracellular] <=> 2',3'-Cyclic AMP [periplasm]
   Genes: ((phoE or ompF) or ompN) or ompC

130. proton transport via diffusion (extracellular to periplasm)
   H+ [extracellular] <=> H+ [periplasm]
   Genes: ((ompF or ompN) or ompC) or phoE

131. CO2 transport via diffusion (extracellular to periplasm)
   CO2 [extracellular] <=> CO2 [periplasm]
   Genes: ((phoE or ompF) or ompN) or ompC

132. L-leucine transport via diffusion (extracellular to periplasm)
   L-Leucine [extracellular] <=> L-Leucine [periplasm]
   Genes: ((phoE or ompF) or ompN) or ompC

133. 5-Methylthio-D-ribose transport via proton diffusion (extracellular to periplasm)
   5-Methylthio-D-ribose [extracellular] <=> 5-Methylthio-D-ribose [periplasm]
   Genes: ((ompN or ompF) or ompC) or phoE

134. fructoselysine transporter via diffusion (extracellular)
   fructoselysine [extracellular] <=> fructoselysine [periplasm]
   Genes: ((phoE or ompF) or ompN) or ompC

135. D-glucosamine 6-phosphate transport via diffusion (extracellular to periplasm)
   D-Glucosamine 6-phosphate [extracellular] <=> D-Glucosamine 6-phosphate [periplasm]
   Genes: ((phoE or ompF) or ompN) or ompC